Cardiolipin Biosynthesis CL(22:5(4Z,7Z,10Z,13Z,16Z)/22:6(4Z,7Z,10Z,13Z,16Z,19Z)/18:2(9Z,12Z)/22:5(7Z,10Z,13Z,16Z,19Z)) (SMP0344427)

Organism: Mus musculus
Category: Metabolite Pathway / Metabolic

Description:
Cardiolipin (CL) is an important component of the inner mitochondrial membrane where it constitutes about 20% of the total lipid composition. It is essential for the optimal function of numerous enzymes that are involved in mitochondrial energy metabolism (Wikipedia). Cardiolipin biosynthesis occurs mainly in the mitochondria, but there also exists an alternative synthesis route for CDP-diacylglycerol that takes place in the endoplasmic reticulum. This second route may supplement this pathway. All membrane-localized enzymes are coloured dark green in the image. First, dihydroxyacetone phosphate (or glycerone phosphate) from glycolysis is used by the cytosolic enzyme glycerol-3-phosphate dehydrogenase [NAD(+)] to synthesize sn-glycerol 3-phosphate. Second, the mitochondrial outer membrane enzyme glycerol-3-phosphate acyltransferase esterifies an acyl-group to the sn-1 position of sn-glycerol 3-phosphate to form 1-acyl-sn-glycerol 3-phosphate (lysophosphatidic acid or LPA). Third, the enzyme 1-acyl-sn-glycerol-3-phosphate acyltransferase converts LPA into phosphatidic acid (PA or 1,2-diacyl-sn-glycerol 3-phosphate) by esterifying an acyl-group to the sn-2 position of the glycerol backbone. PA is then transferred to the inner mitochondrial membrane to continue cardiolipin synthesis. Fourth, magnesium-dependent phosphatidate cytidylyltransferase catalyzes the conversion of PA into CDP-diacylglycerol. Fifth, CDP-diacylglycerol--glycerol-3-phosphate 3-phosphatidyltransferase synthesizes phosphatidylglycerophosphate (PGP). Sixth, phosphatidylglycerophosphatase and protein-tyrosine phosphatase dephosphorylates PGP to form phosphatidylglycerol (PG). Last, cardiolipin synthase catalyzes the synthesis of cardiolipin by transferring a phosphatidyl group from a second CDP-diacylglycerol to PG. It requires a divalent metal cation cofactor.

References:
PMID 3027100, PMID 3755721, PMID 3015943, PMID 1721057, PMID 16682971, PMID 16141072